One subsystem of 1196162.3 (emmamglass/PATHGENN), a genome-scale metabolic model of Listeria monocytogenes serotype 4b str. 10-0809: 31 reactions and 70 genes.
The model file names no subsystems; reactions are grouped by the subsystem or pathway that their identifiers have in BiGG, VMH, KEGG or MetaCyc, so a group may be only a fragment of its pathway.
The model names genes by KEGG entries, such as lmf:LMOf2365_1388. These are probably homologs, not this organism's own genes.

reaction | equation | compartment | EC | gene rule | PMID
Enzyme N6-(Dihydrolipoyl)Lysine:Nad+ Oxidoreductase; Dihydrolipoyl Dehydrogenase | Dihydrolipoamide-E + NAD <-> Enzyme N6-(lipoyl)lysine + NADH + H+ | cytosol | 1.8.1.4 | lmf:LMOf2365_1388 or lmoe:BN418_1273 | -
ALCOHOL-DEHYDROG-RXN | Ethanol + NAD <-> NADH + H+ + Acetaldehyde | cytosol | 1.1.1.1, 1.1.1.71 | lmf:LMOf2365_1656 or btw:BF38_4662 or reh:H16_B1699 | -
ATP:alpha-D-glucose 6-phosphotransferase | ALPHA-D-GLUCOSE + ATP <-> 6-O-phosphonato-alpha-D-glucopyranose + ADP + H+ | cytosol | 2.7.1.1, 2.7.1.2 | rdp:RD2015_3675 or masw:AM586_23275 or ptx:ABW99_20025 or lch:Lcho_3330 or bce:BC0441 or cbe:Cbei_4565 or lmf:LMOf2365_1356 or lmot:LMOSLCC2540_0038 or miu:ABE85_02535 or roc:HF520_01695 or bgl:bglu_1g08040 or myl:C3E77_01360 or aqt:FN924_15425 or gym:GYMC10_4090 | -
RXN-6182 | 6-O-phosphonato-alpha-D-glucopyranose <-> 6-O-phosphonato-beta-D-fructofuranose | cytosol | 5.3.1.9 | erd:G7062_03030 or lmf:LMOf2365_2338 | -
6-phosphofructokinase | ATP + 6-O-phosphonato-beta-D-fructofuranose <-> ADP + H+ + 1,6-di-O-phosphonato-beta-D-fructofuranose | cytosol | 2.7.1.11 | lmo:lmo1571 | -
1,6-Diphosphofructose aldolase | 1,6-di-O-phosphonato-beta-D-fructofuranose <-> Glycerone-phosphate + Glyceraldehyde3-phosphate | cytosol | 4.1.2.13 | lmf:LMOf2365_2168 or lmf:LMOf2365_2167 or lmf:LMOf2365_0379 | -
Triosephosphate Isomerase | Glyceraldehyde3-phosphate <-> Glycerone-phosphate | cytosol | 5.3.1.1 | lmf:LMOf2365_2430 or lmf:LMOf2365_0366 | -
3-phosphoglyceraldehyde dehydrogenase | NAD + Phosphate + Glyceraldehyde3-phosphate <-> NADH + H+ + 1,3-Bisphospho-D-glycerate | cytosol | 1.2.1.12, 1.2.1.59 | lmoo:LMOSLCC2378_2462 or xyk:GT347_12830 | -
3-PGK | 3-Phosphoglycerate + ATP <-> 1,3-Bisphospho-D-glycerate + ADP | cytosol | 2.7.2.3 | dsd:GD606_04755 or lmf:LMOf2365_2431 | -
D-fructose 1,6-diphosphatase | H2O + 1,6-di-O-phosphonato-beta-D-fructofuranose <-> Phosphate + 6-O-phosphonato-beta-D-fructofuranose | cytosol | 3.1.3.11 | lmf:LMOf2365_0847 | -
Protein-N(pai)-phosphohistidine:sugar N(pai)-phosphotransferase | Protein N-pros-phosphohistidine + ALPHA-D-GLUCOSE <-> Protein histidine + 6-O-phosphonato-alpha-D-glucopyranose | cytosol | 2.7.1.69 | lmn:LM5578_1099 | -
Protein-N(pai)-phosphohistidine:sugar N(pai)-phosphotransferase | Salicin + Protein N-pros-phosphohistidine <-> Salicin-6P + Protein histidine | cytosol | 2.7.1.69 | lmn:LM5578_1099 | -
Salicin 6-phosphate glucohydrolase | Salicin-6P + H2O <-> Saligenin + beta-D-Glucose 6-phosphate | cytosol | 3.2.1.86 | lmf:LMOf2365_0939 or lmog:BN389_05590 or lmf:LMOf2365_2751 or lmf:LMOf2365_2761 or lmf:LMOf2365_0021 or lmf:LMOf2365_0277 or lmo:lmo0536 or sof:NCTC11214_02786 or lmf:LMOf2365_0337 or lmf:LMOf2365_0291 or lmoe:BN418_0341 or lmf:LMOf2365_0603 | -
Arbutin 6-phosphate glucohydrolase | Arbutin-6P + H2O <-> Quinol + beta-D-Glucose 6-phosphate | cytosol | 3.2.1.86 | lmf:LMOf2365_0939 or lmog:BN389_05590 or lmf:LMOf2365_2751 or lmf:LMOf2365_2761 or lmf:LMOf2365_0021 or lmf:LMOf2365_0277 or lmo:lmo0536 or sof:NCTC11214_02786 or lmf:LMOf2365_0337 or lmf:LMOf2365_0291 or lmoe:BN418_0341 or lmf:LMOf2365_0603 | -
Glucokinase | ATP + beta-D-Glucose <-> ADP + H+ + beta-D-Glucose 6-phosphate | cytosol | 2.7.1.1, 2.7.1.2 | rdp:RD2015_3675 or masw:AM586_23275 or ptx:ABW99_20025 or lch:Lcho_3330 or bce:BC0441 or cbe:Cbei_4565 or lmf:LMOf2365_1356 or lmot:LMOSLCC2540_0038 or miu:ABE85_02535 or roc:HF520_01695 or bgl:bglu_1g08040 or myl:C3E77_01360 or aqt:FN924_15425 or gym:GYMC10_4090 | -
Glucose-6-Phosphate Isomerase | D-glucose-6-phosphate <-> beta-D-Glucose 6-phosphate | cytosol | 5.1.3.15, 5.3.1.9 | erd:G7062_03030 or lmf:LMOf2365_2338 | -
Glucose-6-Phosphate Isomerase | beta-D-Glucose 6-phosphate <-> D-fructose-6-phosphate | cytosol | 5.3.1.9 | erd:G7062_03030 or lmf:LMOf2365_2338 | -
Protein-N(pai)-phosphohistidine:sugar N(pai)-phosphotransferase | Ursin + Protein N-pros-phosphohistidine <-> Arbutin-6P + Protein histidine | cytosol | 2.7.1.69 | lmn:LM5578_1099 | -
Acetyl-Coa Synthetase | ATP + CoA + Acetate -> PPi + AMP + Acetyl-CoA + H+ | cytosol | 6.2.1.1 | lmf:LMOf2365_2700 or llm:llmg_0627 | -
pyruvate synthase | CoA + Pyruvate + 2 Oxidizedferredoxin <-> CO2 + Acetyl-CoA + H+ + 2 Reducedferredoxin | cytosol | 1.2.7.-, 1.2.7.1 | lmf:LMOf2365_0846 | -
DIHYDLIPACETRANS-RXN | Acetyl-CoA + Dihydrolipoamide <-> CoA + S-Acetyldihydrolipoamide | cytosol | 2.3.1.12 | lmf:LMOf2365_1075 or ppan:ESD82_08245 | -
2-(alpha-Hydroxyethyl)thiamine diphosphate:lipoamide | Lipoamide + 2-Hydroxyethyl-ThPP <-> TPP + S-Acetyldihydrolipoamide | cytosol | 1.2.4.1 | lmf:LMOf2365_1073 or lmoq:LM6179_1372 | -
pyruvate dehydrogenase E1 component alpha subunit | Pyruvate + TPP + H+ -> CO2 + 2-Hydroxyethyl-ThPP | cytosol | 1.2.4.1, 2.2.1.6, 4.1.1.1 | lmf:LMOf2365_2030 or lmf:LMOf2365_1073 or lmo:lmo1985 or lmf:LMOf2365_2007 or lmoq:LM6179_1372 | -
Phosphoglucomutase | Glucose-1-phosphate <-> D-glucose-6-phosphate | cytosol | 5.4.2.2, 5.4.2.5 | salx:SALLE_v1c03860 or lmf:LMOf2365_2448 | -
2-Phospho-D-glycerate 2,3-phosphomutase | 3-Phosphoglycerate <-> 2-Phospho-D-glycerate | cytosol | 5.4.2.1, 5.4.2.11, 5.4.2.12 | lmf:LMOf2365_2238 or lmf:LMOf2365_2429 or strs:SSAL8618_05235 | -
14-3-2-protein | 2-Phospho-D-glycerate <-> H2O + Phosphoenolpyruvate | cytosol | 4.2.1.11 | lmoq:LM6179_1817 | -
ATP:pyruvate 2-O-phosphotransferase | ADP + Phosphoenolpyruvate + H+ <-> ATP + Pyruvate | cytosol | 2.7.1.40 | lmf:LMOf2365_1592 | -
(S)-Lactate:NAD+ oxidoreductase | NAD + L-Lactate <-> NADH + Pyruvate + H+ | cytosol | 1.1.1.27 | tvu:AB849_006125 or lmo:lmo0210 or lmf:LMOf2365_1553 or lmf:LMOf2365_1691 | -
Gtp:Oxaloacetate Carboxy-Lyase (Adding Gtp;Phosphoenolpyruvate-Forming) | Oxaloacetate + GTP <-> CO2 + GDP + Phosphoenolpyruvate | cytosol | 4.1.1.32 | tbz:BK011_03200 or tbm:BK010_04020 | -
Aldose 1-epimerase | D-Glucose <-> beta-D-Glucose | cytosol | 5.1.3.3 | lmc:Lm4b_02445 or synp:Syn7502_02178 | -
Itp:Oxaloacetate Carboxy-Lyase (Adding Itp; Phosphoenolpyruvate-Forming) | Oxaloacetate + ITP -> IDP + CO2 + Phosphoenolpyruvate | cytosol | 4.1.1.32 | tbz:BK011_03200 or tbm:BK010_04020 | -

Subsystem: Glycolysis / Gluconeogenesis